De Novo Triacylglycerol Biosynthesis TG(20:4(8Z,11Z,14Z,17Z)/22:5(4Z,7Z,10Z,13Z,16Z)/22:6(4Z,7Z,10Z,13Z,16Z,19Z)) (SMP0068171, PW069181)

Organism: Mus musculus
Category: Metabolic

Reactions:
1. NADH + Dihydroxyacetone phosphate + Hydrogen Ion => NAD + Glycerol 3-phosphate; catalyst: Glycerol-3-phosphate dehydrogenase [NAD(+)], cytoplasmic (Gpd1)
2. Eicosatetraenoyl-CoA + Glycerol 3-phosphate => Coenzyme A + LPA(20:4(8Z,11Z,14Z,17Z)/0:0); catalyst: Glycerol-3-phosphate acyltransferase 1, mitochondrial (Gpam)
3. Transport: LPA(20:4(8Z,11Z,14Z,17Z)/0:0) [Mitochondrial Outer Membrane] => LPA(20:4(8Z,11Z,14Z,17Z)/0:0) [Endoplasmic Reticulum Membrane]
4. Osbondoyl-CoA + LPA(20:4(8Z,11Z,14Z,17Z)/0:0) => Coenzyme A + PA(20:4(8Z,11Z,14Z,17Z)/22:5(4Z,7Z,10Z,13Z,16Z)); catalyst: 1-acyl-sn-glycerol-3-phosphate acyltransferase beta (Agpat2)
5. Water + PA(20:4(8Z,11Z,14Z,17Z)/22:5(4Z,7Z,10Z,13Z,16Z)) => DG(20:4(8Z,11Z,14Z,17Z)/22:5(4Z,7Z,10Z,13Z,16Z)/0:0) + Phosphate; catalyst: Phosphatidate phosphatase LPIN1 (Lpin1)
6. Docosahexaenoyl-CoA + DG(20:4(8Z,11Z,14Z,17Z)/22:5(4Z,7Z,10Z,13Z,16Z)/0:0) => Coenzyme A + TG(20:4(8Z,11Z,14Z,17Z)/22:5(4Z,7Z,10Z,13Z,16Z)/22:6(4Z,7Z,10Z,13Z,16Z,19Z)); catalyst: Diacylglycerol O-acyltransferase 1 (Dgat1)

Linked pathways:
Glycolysis via Dihydroxyacetone phosphate

Proteins:
Diacylglycerol O-acyltransferase 1 (Dgat1, Q9Z2A7); Glycerol-3-phosphate acyltransferase 1, mitochondrial (Gpam, Q61586); Phosphatidate phosphatase LPIN1 (Lpin1, Q91ZP3); 1-acyl-sn-glycerol-3-phosphate acyltransferase beta (Agpat2, Q8K3K7); Glycerol-3-phosphate dehydrogenase [NAD(+)], cytoplasmic (Gpd1, P13707)

Metabolites:
Coenzyme A; DG(20:4(8Z,11Z,14Z,17Z)/22:5(4Z,7Z,10Z,13Z,16Z)/0:0); Dihydroxyacetone phosphate; Docosahexaenoyl-CoA; Eicosatetraenoyl-CoA; Glycerol 3-phosphate; Hydrogen Ion; LPA(20:4(8Z,11Z,14Z,17Z)/0:0); NAD; NADH; Osbondoyl-CoA; PA(20:4(8Z,11Z,14Z,17Z)/22:5(4Z,7Z,10Z,13Z,16Z)); Phosphate; TG(20:4(8Z,11Z,14Z,17Z)/22:5(4Z,7Z,10Z,13Z,16Z)/22:6(4Z,7Z,10Z,13Z,16Z,19Z)); Water

Description:
A triglyceride (TG, triacylglycerol, TAG, or triacylglyceride) is an ester derived from glycerol and three fatty acids. Triglycerides are the main constituents of body fat in humans and other animals, as well as vegetable fat. They are also present in the blood to enable the bidirectional transference of adipose fat and blood glucose from the liver, and are a major component of human skin oils (Wikipedia). De novo biosynthesis of triglycerides is also known as the phosphatidic acid pathway, and it is mainly associated with the liver and adipose tissue. All membrane-localized enzymes are coloured dark green in the image. First, dihydroxyacetone phosphate (or glycerone phosphate) from glycolysis is used by the cytosolic enzyme glycerol-3-phosphate dehydrogenase [NAD(+)] to synthesize sn-glycerol 3-phosphate. Second, the mitochondrial outer membrane enzyme glycerol-3-phosphate acyltransferase esterifies an acyl-group to the sn-1 position of sn-glycerol 3-phosphate to form 1-acyl-sn-glycerol 3-phosphate (lysophosphatidic acid or LPA). The next three steps are localized to the endoplasmic reticulum membrane. The enzyme 1-acyl-sn-glycerol-3-phosphate acyltransferase converts LPA into phosphatidic acid (1,2-diacyl-sn-glycerol 3-phosphate) by esterifying an acyl-group to the sn-2 position of the glycerol backbone. Next, magnesium-dependent phosphatidate phosphatase catalyzes the conversion of phosphatidic acid into diacylglycerol. Last, the enzyme diacylglycerol O-acyltransferase synthesizes triacylglycerol from diacylglycerol and a fatty acyl-CoA.